Legionella_pneumophila_subsp._pneumophila_str._Philadelphia_1_SEED_model (yw595/SEED): Exchange and demand reactions
Organism: Legionella pneumophila subsp. pneumophila str. Philadelphia 1
64 reactions.

Boundary reactions, extracellular, both ways: L-Methionine S-oxide; Urea; Thiamin; Na+_Na; met-L-ala-L; L-Isoleucine; Ca2+; H2O; ala-L-glu-L; chromate; gly-asp-L; Gly-Cys; Fumarate; Myristic acid; gly-pro-L; L-Methionine; Sulfate; Succinate; L-Glutamate; Gly-Phe; L-Valine; Phosphate; Gly-Tyr; L-Lysine; D-Methionine; Fe2+; Mn2+; Ni2+; Gly-Met; Mg_Mg; ala-L-Thr-L; L-Serine; ocdca; H+; Zn2+; Gly-Leu; Co2+; Gly-Gln; L-Proline; Ala-Leu; O2; Cu2+; Palmitate; Cd2+; Hg2+; CO2; L-alanylglycine; K+; L-methionine R-oxide; Ala-His; Glycerol-3-phosphate; Spermidine; ala-L-asp-L; Cl-; gly-glu-L; L-Malate; gly-asn-L; fe3; Putrescine; L-Glutamine; Cys-Gly; Pb; Ala-Gln.

Boundary reactions, cytosol, both ways: Biomass.